Metabolic pathways - Anopheles marshallii (part 1 of 8)
KEGG pathway amrs01100
Organism: Anopheles marshallii (Eukaryotes > Animals > Insects > Diptera)
The steps and any description are KEGG's general ones. This genome's genes are matched to them by orthology.
Only part of this genome's gene assignments is listed here.
Class: Pathway map

Fatty acid biosynthesis, elongation (module M00083, complete in this genome)
(1) Acetyl-[acyl-carrier protein] + Malonyl-[acyl-carrier protein] <=> Acetoacetyl-[acp]. Acetyl-[acyl-carrier protein] + Malonyl-[acyl-carrier protein] <=> Acetoacetyl-[acp] + CO2 + Acyl-carrier protein (R04355, EC 2.3.1.179, 2.3.1.85). Catalysed by fatty acid synthase, animal type: FASN3 (128708721), 128710832, 128711434; 3-oxoacyl-[acyl-carrier-protein] synthase II: 128719935.
(2) Acetoacetyl-[acp] <=> (3R)-3-Hydroxybutanoyl-[acyl-carrier protein]. (3R)-3-Hydroxybutanoyl-[acyl-carrier protein] + NADP+ <=> Acetoacetyl-[acp] + NADPH + H+ (R04533, EC 2.3.1.85). Catalysed by fatty acid synthase, animal type: FASN3, 128710832, 128711434.
(3) (3R)-3-Hydroxybutanoyl-[acyl-carrier protein] <=> But-2-enoyl-[acyl-carrier protein]. (3R)-3-Hydroxybutanoyl-[acyl-carrier protein] <=> But-2-enoyl-[acyl-carrier protein] + H2O (R04428, EC 2.3.1.85). Catalysed by fatty acid synthase, animal type: FASN3, 128710832, 128711434.
(4) But-2-enoyl-[acyl-carrier protein] <=> Butyryl-[acp]. Butyryl-[acp] + NADP+ <=> But-2-enoyl-[acyl-carrier protein] + NADPH + H+ (R04430, EC 2.3.1.85, 1.3.1.-). Catalysed by fatty acid synthase, animal type: FASN3, 128710832, 128711434; mitochondrial enoyl-[acyl-carrier protein] reductase / trans-2-enoyl-CoA reductase: 128707444.
(5) Butyryl-[acp] + Malonyl-[acyl-carrier protein] <=> 3-Oxohexanoyl-[acp]. Butyryl-[acp] + Malonyl-[acyl-carrier protein] <=> 3-Oxohexanoyl-[acp] + CO2 + Acyl-carrier protein (R04952, EC 2.3.1.179, 2.3.1.85). Catalysed by fatty acid synthase, animal type: FASN3, 128710832, 128711434; 3-oxoacyl-[acyl-carrier-protein] synthase II: 128719935.
(6) 3-Oxohexanoyl-[acp] <=> (3R)-3-Hydroxyhexanoyl-[acyl-carrier protein]. (3R)-3-Hydroxyhexanoyl-[acyl-carrier protein] + NADP+ <=> 3-Oxohexanoyl-[acp] + NADPH + H+ (R04953, EC 2.3.1.85). Catalysed by fatty acid synthase, animal type: FASN3, 128710832, 128711434.
(7) (3R)-3-Hydroxyhexanoyl-[acyl-carrier protein] <=> trans-Hex-2-enoyl-[acp]. (3R)-3-Hydroxyhexanoyl-[acyl-carrier protein] <=> trans-Hex-2-enoyl-[acp] + H2O (R04954, EC 2.3.1.85). Catalysed by fatty acid synthase, animal type: FASN3, 128710832, 128711434.
(8) trans-Hex-2-enoyl-[acp] <=> Hexanoyl-[acp]. Hexanoyl-[acp] + NADP+ <=> trans-Hex-2-enoyl-[acp] + NADPH + H+ (R04956, EC 2.3.1.85, 1.3.1.-). Catalysed by fatty acid synthase, animal type: FASN3, 128710832, 128711434; mitochondrial enoyl-[acyl-carrier protein] reductase / trans-2-enoyl-CoA reductase: 128707444.
(9) Hexanoyl-[acp] + Malonyl-[acyl-carrier protein] <=> 3-Oxooctanoyl-[acp]. Hexanoyl-[acp] + Malonyl-[acyl-carrier protein] <=> 3-Oxooctanoyl-[acp] + CO2 + Acyl-carrier protein (R04957, EC 2.3.1.179, 2.3.1.85). Catalysed by fatty acid synthase, animal type: FASN3, 128710832, 128711434; 3-oxoacyl-[acyl-carrier-protein] synthase II: 128719935.
(10) 3-Oxooctanoyl-[acp] <=> (3R)-3-Hydroxyoctanoyl-[acyl-carrier protein]. (3R)-3-Hydroxyoctanoyl-[acyl-carrier protein] + NADP+ <=> 3-Oxooctanoyl-[acp] + NADPH + H+ (R04536, EC 2.3.1.85). Catalysed by fatty acid synthase, animal type: FASN3, 128710832, 128711434.
(11) (3R)-3-Hydroxyoctanoyl-[acyl-carrier protein] <=> trans-Oct-2-enoyl-[acp]. (3R)-3-Hydroxyoctanoyl-[acyl-carrier protein] <=> trans-Oct-2-enoyl-[acp] + H2O (R04537, EC 2.3.1.85). Catalysed by fatty acid synthase, animal type: FASN3, 128710832, 128711434.
(12) trans-Oct-2-enoyl-[acp] <=> Octanoyl-[acp]. Octanoyl-[acp] + NADP+ <=> trans-Oct-2-enoyl-[acp] + NADPH + H+ (R04959, EC 2.3.1.85, 1.3.1.-). Catalysed by fatty acid synthase, animal type: FASN3, 128710832, 128711434; mitochondrial enoyl-[acyl-carrier protein] reductase / trans-2-enoyl-CoA reductase: 128707444.
(13) Octanoyl-[acp] + Malonyl-[acyl-carrier protein] <=> 3-Oxodecanoyl-[acp]. Octanoyl-[acp] + Malonyl-[acyl-carrier protein] <=> 3-Oxodecanoyl-[acp] + CO2 + Acyl-carrier protein (R04960, EC 2.3.1.179, 2.3.1.85). Catalysed by fatty acid synthase, animal type: FASN3, 128710832, 128711434; 3-oxoacyl-[acyl-carrier-protein] synthase II: 128719935.
(14) 3-Oxodecanoyl-[acp] <=> (3R)-3-Hydroxydecanoyl-[acyl-carrier protein]. (3R)-3-Hydroxydecanoyl-[acyl-carrier protein] + NADP+ <=> 3-Oxodecanoyl-[acp] + NADPH (R04534, EC 2.3.1.85). Catalysed by fatty acid synthase, animal type: FASN3, 128710832, 128711434.
(15) (3R)-3-Hydroxydecanoyl-[acyl-carrier protein] <=> trans-Dec-2-enoyl-[acp]. (3R)-3-Hydroxydecanoyl-[acyl-carrier protein] <=> trans-Dec-2-enoyl-[acp] + H2O (R04535, EC 2.3.1.85). Catalysed by fatty acid synthase, animal type: FASN3, 128710832, 128711434.
(16) trans-Dec-2-enoyl-[acp] <=> Decanoyl-[acp]. Decanoyl-[acp] + NADP+ <=> trans-Dec-2-enoyl-[acp] + NADPH + H+ (R04962, EC 2.3.1.85, 1.3.1.-). Catalysed by fatty acid synthase, animal type: FASN3, 128710832, 128711434; mitochondrial enoyl-[acyl-carrier protein] reductase / trans-2-enoyl-CoA reductase: 128707444.
(17) Decanoyl-[acp] + Malonyl-[acyl-carrier protein] <=> 3-Oxododecanoyl-[acp]. Decanoyl-[acp] + Malonyl-[acyl-carrier protein] <=> 3-Oxododecanoyl-[acp] + CO2 + Acyl-carrier protein (R04963, EC 2.3.1.179, 2.3.1.85). Catalysed by fatty acid synthase, animal type: FASN3, 128710832, 128711434; 3-oxoacyl-[acyl-carrier-protein] synthase II: 128719935.
(18) 3-Oxododecanoyl-[acp] <=> (3R)-3-Hydroxydodecanoyl-[acyl-carrier protein]. (3R)-3-Hydroxydodecanoyl-[acyl-carrier protein] + NADP+ <=> 3-Oxododecanoyl-[acp] + NADPH + H+ (R04964, EC 2.3.1.85). Catalysed by fatty acid synthase, animal type: FASN3, 128710832, 128711434.
(19) (3R)-3-Hydroxydodecanoyl-[acyl-carrier protein] <=> trans-Dodec-2-enoyl-[acp]. (3R)-3-Hydroxydodecanoyl-[acyl-carrier protein] <=> trans-Dodec-2-enoyl-[acp] + H2O (R04965, EC 2.3.1.85). Catalysed by fatty acid synthase, animal type: FASN3, 128710832, 128711434.
(20) trans-Dodec-2-enoyl-[acp] <=> Dodecanoyl-[acyl-carrier protein]. Dodecanoyl-[acyl-carrier protein] + NADP+ <=> trans-Dodec-2-enoyl-[acp] + NADPH + H+ (R04725, EC 2.3.1.85, 1.3.1.-). Catalysed by fatty acid synthase, animal type: FASN3, 128710832, 128711434; mitochondrial enoyl-[acyl-carrier protein] reductase / trans-2-enoyl-CoA reductase: 128707444.
(21) Dodecanoyl-[acyl-carrier protein] + Malonyl-[acyl-carrier protein] <=> 3-Oxotetradecanoyl-[acp]. Dodecanoyl-[acyl-carrier protein] + Malonyl-[acyl-carrier protein] <=> 3-Oxotetradecanoyl-[acp] + CO2 + Acyl-carrier protein (R04726, EC 2.3.1.179, 2.3.1.85). Catalysed by fatty acid synthase, animal type: FASN3, 128710832, 128711434; 3-oxoacyl-[acyl-carrier-protein] synthase II: 128719935.
(22) 3-Oxotetradecanoyl-[acp] <=> (3R)-3-Hydroxytetradecanoyl-[acyl-carrier protein]. (3R)-3-Hydroxytetradecanoyl-[acyl-carrier protein] + NADP+ <=> 3-Oxotetradecanoyl-[acp] + NADPH + H+ (R04566, EC 2.3.1.85). Catalysed by fatty acid synthase, animal type: FASN3, 128710832, 128711434.
(23) (3R)-3-Hydroxytetradecanoyl-[acyl-carrier protein] <=> trans-Tetradec-2-enoyl-[acp]. (3R)-3-Hydroxytetradecanoyl-[acyl-carrier protein] <=> trans-Tetradec-2-enoyl-[acp] + H2O (R04568, EC 2.3.1.85). Catalysed by fatty acid synthase, animal type: FASN3, 128710832, 128711434.
(24) trans-Tetradec-2-enoyl-[acp] <=> Tetradecanoyl-[acp]. Tetradecanoyl-[acp] + NADP+ <=> trans-Tetradec-2-enoyl-[acp] + NADPH + H+ (R04967, EC 2.3.1.85, 1.3.1.-). Catalysed by fatty acid synthase, animal type: FASN3, 128710832, 128711434; mitochondrial enoyl-[acyl-carrier protein] reductase / trans-2-enoyl-CoA reductase: 128707444.
(25) Tetradecanoyl-[acp] + Malonyl-[acyl-carrier protein] <=> 3-Oxohexadecanoyl-[acp]. Tetradecanoyl-[acp] + Malonyl-[acyl-carrier protein] <=> 3-Oxohexadecanoyl-[acp] + CO2 + Acyl-carrier protein (R04968, EC 2.3.1.179, 2.3.1.85). Catalysed by fatty acid synthase, animal type: FASN3, 128710832, 128711434; 3-oxoacyl-[acyl-carrier-protein] synthase II: 128719935.
(26) 3-Oxohexadecanoyl-[acp] <=> (3R)-3-Hydroxypalmitoyl-[acyl-carrier protein]. (3R)-3-Hydroxypalmitoyl-[acyl-carrier protein] + NADP+ <=> 3-Oxohexadecanoyl-[acp] + NADPH + H+ (R04543, EC 2.3.1.85). Catalysed by fatty acid synthase, animal type: FASN3, 128710832, 128711434.
(27) (3R)-3-Hydroxypalmitoyl-[acyl-carrier protein] <=> trans-Hexadec-2-enoyl-[acp]. (3R)-3-Hydroxypalmitoyl-[acyl-carrier protein] <=> trans-Hexadec-2-enoyl-[acp] + H2O (R04544, EC 2.3.1.85). Catalysed by fatty acid synthase, animal type: FASN3, 128710832, 128711434.
(28) trans-Hexadec-2-enoyl-[acp] <=> Hexadecanoyl-[acp]. Hexadecanoyl-[acp] + NADP+ <=> trans-Hexadec-2-enoyl-[acp] + NADPH + H+ (R04970, EC 2.3.1.85, 1.3.1.-). Catalysed by fatty acid synthase, animal type: FASN3, 128710832, 128711434; mitochondrial enoyl-[acyl-carrier protein] reductase / trans-2-enoyl-CoA reductase: 128707444.

beta-Oxidation (module M00087, complete in this genome)
(1) Palmitoyl-CoA <=> trans-Hexadec-2-enoyl-CoA. Palmitoyl-CoA + FAD <=> trans-Hexadec-2-enoyl-CoA + FADH2 (R01279, EC 1.3.3.6, 1.3.8.7). Catalysed by acyl-CoA oxidase: 128710021; acyl-CoA dehydrogenase: Mcad (128711341).
(2) trans-Hexadec-2-enoyl-CoA <=> (S)-3-Hydroxyhexadecanoyl-CoA. (S)-3-Hydroxyhexadecanoyl-CoA <=> trans-Hexadec-2-enoyl-CoA + H2O (R04738, EC 4.2.1.17). Catalysed by enoyl-CoA hydratase: Echs1 (128719206); enoyl-CoA hydratase / long-chain 3-hydroxyacyl-CoA dehydrogenase: Mtpalpha (128711362).
(3) (S)-3-Hydroxyhexadecanoyl-CoA <=> 3-Oxopalmitoyl-CoA. (S)-3-Hydroxyhexadecanoyl-CoA + NAD+ <=> 3-Oxopalmitoyl-CoA + NADH + H+ (R04737, EC 1.1.1.211). Catalysed by enoyl-CoA hydratase / long-chain 3-hydroxyacyl-CoA dehydrogenase: Mtpalpha.
(4) 3-Oxopalmitoyl-CoA <=> Tetradecanoyl-CoA + Acetyl-CoA. Tetradecanoyl-CoA + Acetyl-CoA <=> CoA + 3-Oxopalmitoyl-CoA (R03991, EC 2.3.1.16). Catalysed by acetyl-CoA acyltransferase 2: yip2 (128714161); acetyl-CoA acyltransferase: Mtpbeta (128719014).
(5) Tetradecanoyl-CoA <=> trans-Tetradec-2-enoyl-CoA. Tetradecanoyl-CoA + FAD <=> trans-Tetradec-2-enoyl-CoA + FADH2 (R03990, EC 1.3.3.6, 1.3.8.7). Catalysed by acyl-CoA oxidase: 128710021; acyl-CoA dehydrogenase: Mcad.
(6) trans-Tetradec-2-enoyl-CoA <=> (S)-3-Hydroxytetradecanoyl-CoA. (S)-3-Hydroxytetradecanoyl-CoA <=> trans-Tetradec-2-enoyl-CoA + H2O (R04740, EC 4.2.1.17). Catalysed by enoyl-CoA hydratase: Echs1; enoyl-CoA hydratase / long-chain 3-hydroxyacyl-CoA dehydrogenase: Mtpalpha.
(7) (S)-3-Hydroxytetradecanoyl-CoA <=> 3-Oxotetradecanoyl-CoA. (S)-3-Hydroxytetradecanoyl-CoA + NAD+ <=> 3-Oxotetradecanoyl-CoA + NADH (R04739, EC 1.1.1.211). Catalysed by enoyl-CoA hydratase / long-chain 3-hydroxyacyl-CoA dehydrogenase: Mtpalpha.
(8) 3-Oxotetradecanoyl-CoA <=> Lauroyl-CoA + Acetyl-CoA. Lauroyl-CoA + Acetyl-CoA <=> CoA + 3-Oxotetradecanoyl-CoA (R03858, EC 2.3.1.16). Catalysed by acetyl-CoA acyltransferase 2: yip2; acetyl-CoA acyltransferase: Mtpbeta.
(9) Lauroyl-CoA <=> 2-trans-Dodecenoyl-CoA. Lauroyl-CoA + FAD <=> 2-trans-Dodecenoyl-CoA + FADH2 (R03857, EC 1.3.3.6, 1.3.8.7). Catalysed by acyl-CoA oxidase: 128710021; acyl-CoA dehydrogenase: Mcad.
(10) 2-trans-Dodecenoyl-CoA <=> (S)-3-Hydroxydodecanoyl-CoA. (S)-3-Hydroxydodecanoyl-CoA <=> 2-trans-Dodecenoyl-CoA + H2O (R04170, EC 4.2.1.17). Catalysed by enoyl-CoA hydratase: Echs1; enoyl-CoA hydratase / long-chain 3-hydroxyacyl-CoA dehydrogenase: Mtpalpha.
(11) (S)-3-Hydroxydodecanoyl-CoA <=> 3-Oxododecanoyl-CoA. (S)-3-Hydroxydodecanoyl-CoA + NAD+ <=> 3-Oxododecanoyl-CoA + NADH + H+ (R04741, EC 1.1.1.211). Catalysed by enoyl-CoA hydratase / long-chain 3-hydroxyacyl-CoA dehydrogenase: Mtpalpha.
(12) 3-Oxododecanoyl-CoA <=> Decanoyl-CoA + Acetyl-CoA. Decanoyl-CoA + Acetyl-CoA <=> CoA + 3-Oxododecanoyl-CoA (R04742, EC 2.3.1.16). Catalysed by acetyl-CoA acyltransferase 2: yip2; acetyl-CoA acyltransferase: Mtpbeta.
(13) Decanoyl-CoA <=> trans-Dec-2-enoyl-CoA. Decanoyl-CoA + FAD <=> trans-Dec-2-enoyl-CoA + FADH2 (R04754, EC 1.3.3.6, 1.3.8.7). Catalysed by acyl-CoA oxidase: 128710021; acyl-CoA dehydrogenase: Mcad.
(14) trans-Dec-2-enoyl-CoA <=> (S)-Hydroxydecanoyl-CoA. (S)-Hydroxydecanoyl-CoA <=> trans-Dec-2-enoyl-CoA + H2O (R04744, EC 4.2.1.17). Catalysed by enoyl-CoA hydratase: Echs1; enoyl-CoA hydratase / long-chain 3-hydroxyacyl-CoA dehydrogenase: Mtpalpha.
(15) (S)-Hydroxydecanoyl-CoA <=> 3-Oxodecanoyl-CoA. (S)-Hydroxydecanoyl-CoA + NAD+ <=> 3-Oxodecanoyl-CoA + NADH + H+ (R04743, EC 1.1.1.211). Catalysed by enoyl-CoA hydratase / long-chain 3-hydroxyacyl-CoA dehydrogenase: Mtpalpha.
(16) 3-Oxodecanoyl-CoA <=> Octanoyl-CoA + Acetyl-CoA. Octanoyl-CoA + Acetyl-CoA <=> CoA + 3-Oxodecanoyl-CoA (R03778, EC 2.3.1.16). Catalysed by acetyl-CoA acyltransferase 2: yip2; acetyl-CoA acyltransferase: Mtpbeta.
(17) Octanoyl-CoA <=> trans-Oct-2-enoyl-CoA. Octanoyl-CoA + FAD <=> trans-Oct-2-enoyl-CoA + FADH2 (R03777, EC 1.3.3.6, 1.3.8.7). Catalysed by acyl-CoA oxidase: 128710021; acyl-CoA dehydrogenase: Mcad.
(18) trans-Oct-2-enoyl-CoA <=> (S)-3-Hydroxyoctanoyl-CoA. (S)-3-Hydroxyoctanoyl-CoA <=> trans-Oct-2-enoyl-CoA + H2O (R04746, EC 4.2.1.17). Catalysed by enoyl-CoA hydratase: Echs1; enoyl-CoA hydratase / long-chain 3-hydroxyacyl-CoA dehydrogenase: Mtpalpha.
(19) (S)-3-Hydroxyoctanoyl-CoA <=> 3-Oxooctanoyl-CoA. (S)-3-Hydroxyoctanoyl-CoA + NAD+ <=> 3-Oxooctanoyl-CoA + NADH + H+ (R04745, EC 1.1.1.211). Catalysed by enoyl-CoA hydratase / long-chain 3-hydroxyacyl-CoA dehydrogenase: Mtpalpha.
(20) 3-Oxooctanoyl-CoA <=> Hexanoyl-CoA + Acetyl-CoA. Hexanoyl-CoA + Acetyl-CoA <=> CoA + 3-Oxooctanoyl-CoA (R04747, EC 2.3.1.16). Catalysed by acetyl-CoA acyltransferase 2: yip2; acetyl-CoA acyltransferase: Mtpbeta.
(21) Hexanoyl-CoA <=> trans-Hex-2-enoyl-CoA. Hexanoyl-CoA + FAD <=> trans-Hex-2-enoyl-CoA + FADH2 (R04751, EC 1.3.3.6, 1.3.8.1, 1.3.8.5, 1.3.8.7). Catalysed by acyl-CoA oxidase: 128710021; butyryl-CoA dehydrogenase: Arc42 (128719375); acyl-CoA dehydrogenase: Mcad; short-chain 2-methylacyl-CoA dehydrogenase: 128714085.
(22) trans-Hex-2-enoyl-CoA <=> (S)-Hydroxyhexanoyl-CoA. (S)-Hydroxyhexanoyl-CoA <=> trans-Hex-2-enoyl-CoA + H2O (R04749, EC 4.2.1.17). Catalysed by enoyl-CoA hydratase: Echs1; enoyl-CoA hydratase / long-chain 3-hydroxyacyl-CoA dehydrogenase: Mtpalpha.
(23) (S)-Hydroxyhexanoyl-CoA <=> 3-Oxohexanoyl-CoA. (S)-Hydroxyhexanoyl-CoA + NAD+ <=> 3-Oxohexanoyl-CoA + NADH + H+ (R04748, EC 1.1.1.211). Catalysed by enoyl-CoA hydratase / long-chain 3-hydroxyacyl-CoA dehydrogenase: Mtpalpha.
(24) 3-Oxohexanoyl-CoA <=> Butanoyl-CoA + Acetyl-CoA. Acetyl-CoA + Butanoyl-CoA <=> CoA + 3-Oxohexanoyl-CoA (R01177, EC 2.3.1.16). Catalysed by acetyl-CoA acyltransferase 2: yip2; acetyl-CoA acyltransferase: Mtpbeta.
(25) Butanoyl-CoA <=> Crotonoyl-CoA. Butanoyl-CoA + FAD <=> FADH2 + Crotonoyl-CoA (R01175, EC 1.3.3.6, 1.3.8.1, 1.3.8.7). Catalysed by acyl-CoA oxidase: 128710021; butyryl-CoA dehydrogenase: Arc42; acyl-CoA dehydrogenase: Mcad; short-chain 2-methylacyl-CoA dehydrogenase: 128714085.
(26) Crotonoyl-CoA <=> (S)-3-Hydroxybutanoyl-CoA. (S)-3-Hydroxybutanoyl-CoA <=> Crotonoyl-CoA + H2O (R03026, EC 4.2.1.17). Catalysed by enoyl-CoA hydratase: Echs1; enoyl-CoA hydratase / long-chain 3-hydroxyacyl-CoA dehydrogenase: Mtpalpha.
(27) (S)-3-Hydroxybutanoyl-CoA <=> Acetoacetyl-CoA. Reaction R01975.
(28) Acetoacetyl-CoA <=> Acetyl-CoA. 2 Acetyl-CoA <=> CoA + Acetoacetyl-CoA (R00238, EC 2.3.1.16). Catalysed by acetyl-CoA acyltransferase 2: yip2; acetyl-CoA acyltransferase: Mtpbeta.

Fatty acid elongation in mitochondria (module M00085, complete in this genome)
(1) Acyl-CoA + Acetyl-CoA => 3-Oxoacyl-CoA. Acyl-CoA + Acetyl-CoA <=> CoA + 3-Oxoacyl-CoA (R00391, EC 2.3.1.16). Catalysed by acetyl-CoA acyltransferase 2: yip2; acetyl-CoA acyltransferase: Mtpbeta.
(2) 3-Oxoacyl-CoA => (3S)-3-Hydroxyacyl-CoA. (3S)-3-Hydroxyacyl-CoA + NAD+ <=> 3-Oxoacyl-CoA + NADH + H+ (R01778, EC 1.1.1.211). Catalysed by enoyl-CoA hydratase / long-chain 3-hydroxyacyl-CoA dehydrogenase: Mtpalpha.
(3) (3S)-3-Hydroxyacyl-CoA => trans-2,3-Dehydroacyl-CoA. (3S)-3-Hydroxyacyl-CoA <=> trans-2,3-Dehydroacyl-CoA + H2O (R02685, EC 4.2.1.17). Catalysed by enoyl-CoA hydratase: Echs1; enoyl-CoA hydratase / long-chain 3-hydroxyacyl-CoA dehydrogenase: Mtpalpha.
(4) trans-2,3-Dehydroacyl-CoA => Acyl-CoA. Acyl-CoA + NADP+ <=> trans-2,3-Dehydroacyl-CoA + NADPH + H+ (R07162, EC 1.3.1.38). Catalysed by mitochondrial enoyl-[acyl-carrier protein] reductase / trans-2-enoyl-CoA reductase: 128707444.
(5) From the substrate of step 1: Butanoyl-CoA + Acetyl-CoA <=> 3-Oxohexanoyl-CoA. Reaction R01177 (yip2, Mtpbeta), as in step 24 of module M00087.
(6) 3-Oxohexanoyl-CoA <=> (S)-Hydroxyhexanoyl-CoA. Reaction R04748 (Mtpalpha), as in step 23 of module M00087.
(7) (S)-Hydroxyhexanoyl-CoA <=> trans-Hex-2-enoyl-CoA. Reaction R04749 (Echs1, Mtpalpha), as in step 22 of module M00087.
(8) trans-Hex-2-enoyl-CoA <=> Hexanoyl-CoA. trans-Hex-2-enoyl-CoA + NADPH + H+ <=> Hexanoyl-CoA + NADP+ (R06985, EC 1.3.1.38). Catalysed by mitochondrial enoyl-[acyl-carrier protein] reductase / trans-2-enoyl-CoA reductase: 128707444.
(9) Hexanoyl-CoA + Acetyl-CoA <=> 3-Oxooctanoyl-CoA. Reaction R04747 (yip2, Mtpbeta), as in step 20 of module M00087.
(10) 3-Oxooctanoyl-CoA <=> (S)-3-Hydroxyoctanoyl-CoA. Reaction R04745 (Mtpalpha), as in step 19 of module M00087.
(11) (S)-3-Hydroxyoctanoyl-CoA <=> trans-Oct-2-enoyl-CoA. Reaction R04746 (Echs1, Mtpalpha), as in step 18 of module M00087.
(12) trans-Oct-2-enoyl-CoA <=> Octanoyl-CoA. Octanoyl-CoA + NADP+ <=> trans-Oct-2-enoyl-CoA + NADPH + H+ (R03776, EC 1.3.1.38). Catalysed by mitochondrial enoyl-[acyl-carrier protein] reductase / trans-2-enoyl-CoA reductase: 128707444.
(13) Octanoyl-CoA + Acetyl-CoA <=> 3-Oxodecanoyl-CoA. Reaction R03778 (yip2, Mtpbeta), as in step 16 of module M00087.
(14) 3-Oxodecanoyl-CoA <=> (S)-Hydroxydecanoyl-CoA. Reaction R04743 (Mtpalpha), as in step 15 of module M00087.
(15) (S)-Hydroxydecanoyl-CoA <=> trans-Dec-2-enoyl-CoA. Reaction R04744 (Echs1, Mtpalpha), as in step 14 of module M00087.
(16) trans-Dec-2-enoyl-CoA <=> Decanoyl-CoA. Decanoyl-CoA + NADP+ <=> trans-Dec-2-enoyl-CoA + NADPH + H+ (R04753, EC 1.3.1.38). Catalysed by mitochondrial enoyl-[acyl-carrier protein] reductase / trans-2-enoyl-CoA reductase: 128707444.
(17) Decanoyl-CoA + Acetyl-CoA <=> 3-Oxododecanoyl-CoA. Reaction R04742 (yip2, Mtpbeta), as in step 12 of module M00087.
(18) 3-Oxododecanoyl-CoA <=> (S)-3-Hydroxydodecanoyl-CoA. Reaction R04741 (Mtpalpha), as in step 11 of module M00087.
(19) (S)-3-Hydroxydodecanoyl-CoA <=> 2-trans-Dodecenoyl-CoA. Reaction R04170 (Echs1, Mtpalpha), as in step 10 of module M00087.
(20) 2-trans-Dodecenoyl-CoA <=> Lauroyl-CoA. Lauroyl-CoA + NADP+ <=> 2-trans-Dodecenoyl-CoA + NADPH + H+ (R03856, EC 1.3.1.38). Catalysed by mitochondrial enoyl-[acyl-carrier protein] reductase / trans-2-enoyl-CoA reductase: 128707444.
(21) Lauroyl-CoA + Acetyl-CoA <=> 3-Oxotetradecanoyl-CoA. Reaction R03858 (yip2, Mtpbeta), as in step 8 of module M00087.
(22) 3-Oxotetradecanoyl-CoA <=> (S)-3-Hydroxytetradecanoyl-CoA. Reaction R04739 (Mtpalpha), as in step 7 of module M00087.
(23) (S)-3-Hydroxytetradecanoyl-CoA <=> trans-Tetradec-2-enoyl-CoA. Reaction R04740 (Echs1, Mtpalpha), as in step 6 of module M00087.
(24) trans-Tetradec-2-enoyl-CoA <=> Tetradecanoyl-CoA. Tetradecanoyl-CoA + NADP+ <=> trans-Tetradec-2-enoyl-CoA + NADPH + H+ (R03989, EC 1.3.1.38). Catalysed by mitochondrial enoyl-[acyl-carrier protein] reductase / trans-2-enoyl-CoA reductase: 128707444.
(25) Tetradecanoyl-CoA + Acetyl-CoA <=> 3-Oxopalmitoyl-CoA. Reaction R03991 (yip2, Mtpbeta), as in step 4 of module M00087.
(26) 3-Oxopalmitoyl-CoA <=> (S)-3-Hydroxyhexadecanoyl-CoA. Reaction R04737 (Mtpalpha), as in step 3 of module M00087.
(27) (S)-3-Hydroxyhexadecanoyl-CoA <=> trans-Hexadec-2-enoyl-CoA. Reaction R04738 (Echs1, Mtpalpha), as in step 2 of module M00087.
(28) trans-Hexadec-2-enoyl-CoA <=> Palmitoyl-CoA. Palmitoyl-CoA + NADP+ <=> trans-Hexadec-2-enoyl-CoA + NADPH + H+ (R01278, EC 1.3.1.38). Catalysed by mitochondrial enoyl-[acyl-carrier protein] reductase / trans-2-enoyl-CoA reductase: 128707444.

N-glycan precursor biosynthesis (module M00055, complete in this genome)
(1) Dolichyl phosphate <=> N-Acetyl-D-glucosaminyldiphosphodolichol. UDP-N-acetyl-alpha-D-glucosamine + Dolichyl phosphate <=> UMP + N-Acetyl-D-glucosaminyldiphosphodolichol (R05969, EC 2.7.8.15). Catalysed by UDP-N-acetylglucosamine--dolichyl-phosphate N-acetylglucosaminephosphotransferase: Alg7 (128711978).
(2) N-Acetyl-D-glucosaminyldiphosphodolichol <=> N,N'-Chitobiosyldiphosphodolichol. UDP-N-acetyl-D-glucosamine + N-Acetyl-D-glucosaminyldiphosphodolichol <=> UDP + N,N'-Chitobiosyldiphosphodolichol (R05970, EC 2.4.1.141). Catalysed by beta-1,4-N-acetylglucosaminyltransferase: Alg13 (128709822); beta-1,4-N-acetylglucosaminyltransferase: Alg14 (128708576).
(3) N,N'-Chitobiosyldiphosphodolichol <=> (GlcNAc)2 (Man)1 (PP-Dol)1. GDP-D-mannose + N,N'-Chitobiosyldiphosphodolichol <=> GDP + G00003 (R05972, EC 2.4.1.142). Catalysed by beta-1,4-mannosyltransferase: Alg1 (128709432).
(4) (GlcNAc)2 (Man)1 (PP-Dol)1 <=> (GlcNAc)2 (Man)2 (PP-Dol)1. GDP-D-mannose + G00003 <=> GDP + G00004 (R05973, EC 2.4.1.132). Catalysed by alpha-1,3/alpha-1,6-mannosyltransferase: Alg2 (128706980).
(5) (GlcNAc)2 (Man)2 (PP-Dol)1 <=> (GlcNAc)2 (Man)3 (PP-Dol)1. GDP-D-mannose + G00004 <=> GDP + G00005 (R06238, EC 2.4.1.257). Catalysed by alpha-1,3/alpha-1,6-mannosyltransferase: Alg2.
(6) (GlcNAc)2 (Man)3 (PP-Dol)1 <=> (GlcNAc)2 (Man)4 (PP-Dol)1. G00005 + GDP-D-mannose <=> G10526 + GDP (R06127, EC 2.4.1.131). Catalysed by alpha-1,2-mannosyltransferase: Alg11 (128707665).
(7) (GlcNAc)2 (Man)4 (PP-Dol)1 <=> (GlcNAc)2 (Man)5 (PP-Dol)1. G10526 + GDP-D-mannose <=> G00006 + GDP (R06128, EC 2.4.1.131). Catalysed by alpha-1,2-mannosyltransferase: Alg11.
(8) (GlcNAc)2 (Man)5 (PP-Dol)1 <=> (GlcNAc)2 (Man)6 (PP-Dol)1. Dolichyl phosphate D-mannose + G00006 <=> Dolichyl phosphate + G10595 (R06258, EC 2.4.1.258). Catalysed by alpha-1,3-mannosyltransferase: Alg3 (128711660).
(9) (GlcNAc)2 (Man)6 (PP-Dol)1 <=> (GlcNAc)2 (Man)7 (PP-Dol)1. Dolichyl phosphate D-mannose + G10595 <=> Dolichyl phosphate + G10596 (R06259, EC 2.4.1.259). Catalysed by alpha-1,2-mannosyltransferase: Alg9 (128707687).
(10) (GlcNAc)2 (Man)7 (PP-Dol)1 <=> (GlcNAc)2 (Man)8 (PP-Dol)1. Dolichyl phosphate D-mannose + G10596 <=> Dolichyl phosphate + G10597 (R06260, EC 2.4.1.260). Catalysed by alpha-1,6-mannosyltransferase: Alg12 (128708849).
(11) (GlcNAc)2 (Man)8 (PP-Dol)1 <=> (GlcNAc)2 (Man)9 (PP-Dol)1. Dolichyl phosphate D-mannose + G10597 <=> Dolichyl phosphate + G00007 (R06261, EC 2.4.1.261). Catalysed by alpha-1,2-mannosyltransferase: Alg9.
(12) From the substrate of step 1: Dolichyl phosphate <=> Dolichyl beta-D-glucosyl phosphate. UDP-glucose + Dolichyl phosphate <=> UDP + Dolichyl beta-D-glucosyl phosphate (R01005, EC 2.4.1.117). Catalysed by dolichyl-phosphate beta-glucosyltransferase: wol (128715382).
(13) Dolichyl beta-D-glucosyl phosphate + (GlcNAc)2 (Man)9 (PP-Dol)1 <=> (Glc)1 (GlcNAc)2 (Man)9 (PP-Dol)1. Dolichyl D-glucosyl phosphate + G00007 <=> Dolichyl phosphate + G10598 (R06262, EC 2.4.1.267). Catalysed by alpha-1,3-glucosyltransferase: gny (128715558).
(14) (Glc)1 (GlcNAc)2 (Man)9 (PP-Dol)1 <=> (Glc)2 (GlcNAc)2 (Man)9 (PP-Dol)1. Dolichyl D-glucosyl phosphate + G10598 <=> Dolichyl phosphate + G10599 (R06263, EC 2.4.1.265). Catalysed by alpha-1,3-glucosyltransferase: xit (128707523).
(15) (Glc)2 (GlcNAc)2 (Man)9 (PP-Dol)1 <=> (Glc)3 (GlcNAc)2 (Man)9 (PP-Dol)1. Dolichyl D-glucosyl phosphate + G10599 <=> Dolichyl phosphate + G00008 (R06264, EC 2.4.1.256). Catalysed by alpha-1,2-glucosyltransferase: Alg10 (128707725).

Pentose phosphate pathway (Pentose phosphate cycle) (module M00004, complete in this genome)
(1) beta-D-Glucose 6-phosphate <=> D-Glucono-1,5-lactone 6-phosphate. beta-D-Glucose 6-phosphate + NADP+ <=> D-Glucono-1,5-lactone 6-phosphate + NADPH + H+ (R02736, EC 1.1.1.363, 1.1.1.49). Catalysed by glucose-6-phosphate 1-dehydrogenase: Zw (128709393). Alternatively: beta-D-Glucose 6-phosphate + NAD+ <=> D-Glucono-1,5-lactone 6-phosphate + NADH + H+ (R10907, EC 1.1.1.363). Catalysed by glucose-6-phosphate 1-dehydrogenase: Zw.
(2) D-Glucono-1,5-lactone 6-phosphate <=> 6-Phospho-D-gluconate. D-Glucono-1,5-lactone 6-phosphate + H2O <=> 6-Phospho-D-gluconate (R02035, EC 3.1.1.31). Catalysed by 6-phosphogluconolactonase: 128707620.
(3) 6-Phospho-D-gluconate <=> D-Ribulose 5-phosphate. 6-Phospho-D-gluconate + NADP+ <=> D-Ribulose 5-phosphate + CO2 + NADPH + H+ (R01528, EC 1.1.1.44). Catalysed by 6-phosphogluconate dehydrogenase: Pgd (128710365). Alternatively: 6-Phospho-D-gluconate + NAD+ <=> D-Ribulose 5-phosphate + CO2 + NADH + H+ (R10221, EC 1.1.1.343). Catalysed by 6-phosphogluconate dehydrogenase: Pgd.
(4) D-Ribulose 5-phosphate <=> D-Xylulose 5-phosphate (R01529, EC 5.1.3.1). Catalysed by ribulose-phosphate 3-epimerase: Rpe (128711969).
(5) From the product of step 3: D-Ribulose 5-phosphate <=> D-Ribose 5-phosphate. D-Ribose 5-phosphate <=> D-Ribulose 5-phosphate (R01056, EC 5.3.1.6). Catalysed by ribose 5-phosphate isomerase A: Rpi (128710041).
(6) D-Ribose 5-phosphate + D-Xylulose 5-phosphate <=> Sedoheptulose 7-phosphate + D-Glyceraldehyde 3-phosphate. Sedoheptulose 7-phosphate + D-Glyceraldehyde 3-phosphate <=> D-Ribose 5-phosphate + D-Xylulose 5-phosphate (R01641, EC 2.2.1.1). Catalysed by transketolase: 128710424.
(7) Sedoheptulose 7-phosphate + D-Glyceraldehyde 3-phosphate <=> D-Erythrose 4-phosphate + D-Fructose 6-phosphate (R08575, EC 2.2.1.2). Catalysed by transaldolase: Taldo (128710155).
(8) D-Erythrose 4-phosphate + D-Xylulose 5-phosphate <=> D-Fructose 6-phosphate + D-Glyceraldehyde 3-phosphate. D-Fructose 6-phosphate + D-Glyceraldehyde 3-phosphate <=> D-Erythrose 4-phosphate + D-Xylulose 5-phosphate (R01067, EC 2.2.1.1). Catalysed by transketolase: 128710424.
(9) D-Fructose 6-phosphate <=> alpha-D-Glucose 6-phosphate. alpha-D-Glucose 6-phosphate <=> D-Fructose 6-phosphate (R13199, EC 5.3.1.9). Catalysed by glucose-6-phosphate isomerase: Pgi (128710280).
(10) alpha-D-Glucose 6-phosphate <=> beta-D-Glucose 6-phosphate (R02739, EC 5.1.3.15, 5.3.1.9). Catalysed by glucose-6-phosphate 1-epimerase: 128716414; glucose-6-phosphate isomerase: Pgi.

De novo purine biosynthesis, PRPP + glutamine => IMP (module M00048, complete in this genome)
(1) 5-Phospho-alpha-D-ribose 1-diphosphate + L-Glutamine <=> 5-Phosphoribosylamine. 5-Phosphoribosylamine + Diphosphate + L-Glutamate <=> L-Glutamine + 5-Phospho-alpha-D-ribose 1-diphosphate + H2O (R01072, EC 2.4.2.14). Catalysed by amidophosphoribosyltransferase: 128719363.
(2) 5-Phosphoribosylamine <=> 5'-Phosphoribosylglycinamide. ATP + 5-Phosphoribosylamine + Glycine <=> ADP + Orthophosphate + 5'-Phosphoribosylglycinamide (R04144, EC 6.3.4.13). Catalysed by phosphoribosylamine--glycine ligase / phosphoribosylglycinamide formyltransferase / phosphoribosylformylglycinamidine cyclo-ligase: Gart (128714083).
(3) 5'-Phosphoribosylglycinamide <=> 5'-Phosphoribosyl-N-formylglycinamide. 10-Formyltetrahydrofolate + 5'-Phosphoribosylglycinamide <=> Tetrahydrofolate + 5'-Phosphoribosyl-N-formylglycinamide (R04325, EC 2.1.2.2). Catalysed by phosphoribosylamine--glycine ligase / phosphoribosylglycinamide formyltransferase / phosphoribosylformylglycinamidine cyclo-ligase: Gart.
(4) 5'-Phosphoribosyl-N-formylglycinamide <=> 2-(Formamido)-N1-(5'-phosphoribosyl)acetamidine. ATP + 5'-Phosphoribosyl-N-formylglycinamide + L-Glutamine + H2O <=> ADP + Orthophosphate + 2-(Formamido)-N1-(5'-phosphoribosyl)acetamidine + L-Glutamate (R04463, EC 6.3.5.3). Catalysed by phosphoribosylformylglycinamidine synthase: Pfas (128719421).
(5) 2-(Formamido)-N1-(5'-phosphoribosyl)acetamidine <=> Aminoimidazole ribotide. ATP + 2-(Formamido)-N1-(5'-phosphoribosyl)acetamidine <=> ADP + Orthophosphate + Aminoimidazole ribotide (R04208, EC 6.3.3.1). Catalysed by phosphoribosylamine--glycine ligase / phosphoribosylglycinamide formyltransferase / phosphoribosylformylglycinamidine cyclo-ligase: Gart.
(6) Aminoimidazole ribotide <=> 5-Carboxyamino-1-(5-phospho-D-ribosyl)imidazole. Reaction R07404.
(7) 5-Carboxyamino-1-(5-phospho-D-ribosyl)imidazole <=> 1-(5-Phospho-D-ribosyl)-5-amino-4-imidazolecarboxylate. Reaction R07405.
- Alternative to steps 6-7: Aminoimidazole ribotide <=> 1-(5-Phospho-D-ribosyl)-5-amino-4-imidazolecarboxylate. 1-(5-Phospho-D-ribosyl)-5-amino-4-imidazolecarboxylate <=> Aminoimidazole ribotide + CO2 (R04209, EC 4.1.1.21). Catalysed by phosphoribosylaminoimidazole carboxylase / phosphoribosylaminoimidazole-succinocarboxamide synthase: Paics (128707217).
(8) 1-(5-Phospho-D-ribosyl)-5-amino-4-imidazolecarboxylate <=> 1-(5'-Phosphoribosyl)-5-amino-4-(N-succinocarboxamide)-imidazole. ATP + 1-(5-Phospho-D-ribosyl)-5-amino-4-imidazolecarboxylate + L-Aspartate <=> ADP + Orthophosphate + 1-(5'-Phosphoribosyl)-5-amino-4-(N-succinocarboxamide)-imidazole (R04591, EC 6.3.2.6). Catalysed by phosphoribosylaminoimidazole carboxylase / phosphoribosylaminoimidazole-succinocarboxamide synthase: Paics.
(9) 1-(5'-Phosphoribosyl)-5-amino-4-(N-succinocarboxamide)-imidazole <=> 1-(5'-Phosphoribosyl)-5-amino-4-imidazolecarboxamide. 1-(5'-Phosphoribosyl)-5-amino-4-(N-succinocarboxamide)-imidazole <=> Fumarate + 1-(5'-Phosphoribosyl)-5-amino-4-imidazolecarboxamide (R04559, EC 4.3.2.2). Catalysed by adenylosuccinate lyase: Adsl (128707471).
(10) 1-(5'-Phosphoribosyl)-5-amino-4-imidazolecarboxamide <=> 1-(5'-Phosphoribosyl)-5-formamido-4-imidazolecarboxamide. 10-Formyltetrahydrofolate + 1-(5'-Phosphoribosyl)-5-amino-4-imidazolecarboxamide <=> Tetrahydrofolate + 1-(5'-Phosphoribosyl)-5-formamido-4-imidazolecarboxamide (R04560, EC 2.1.2.3). Catalysed by phosphoribosylaminoimidazolecarboxamide formyltransferase / IMP cyclohydrolase: 128719852.
(11) 1-(5'-Phosphoribosyl)-5-formamido-4-imidazolecarboxamide <=> IMP. IMP + H2O <=> 1-(5'-Phosphoribosyl)-5-formamido-4-imidazolecarboxamide (R01127, EC 3.5.4.10). Catalysed by phosphoribosylaminoimidazolecarboxamide formyltransferase / IMP cyclohydrolase: 128719852.

Glycolysis (Embden-Meyerhof pathway), glucose => pyruvate (module M00001, complete in this genome)
(1) alpha-D-Glucose <=> alpha-D-Glucose 6-phosphate. ATP + alpha-D-Glucose <=> ADP + alpha-D-Glucose 6-phosphate (R01786, EC 2.7.1.1). Catalysed by hexokinase: Hex-A (128719976). Alternatively: alpha-D-Glucose + ADP <=> alpha-D-Glucose 6-phosphate + AMP (R09085, EC 2.7.1.147). Catalysed by ADP-dependent glucokinase: 128714423.
(2) alpha-D-Glucose 6-phosphate <=> D-Fructose 6-phosphate. Reaction R13199 (Pgi), as in step 9 of module M00004.
(3) D-Fructose 6-phosphate <=> D-Fructose 1,6-bisphosphate. ATP + D-Fructose 6-phosphate <=> ADP + D-Fructose 1,6-bisphosphate (R00756, EC 2.7.1.11). Catalysed by 6-phosphofructokinase 1: Pfk (128715671).
(4) D-Fructose 1,6-bisphosphate <=> Glycerone phosphate + D-Glyceraldehyde 3-phosphate (R01068, EC 4.1.2.13). Catalysed by fructose-bisphosphate aldolase, class I: Ald1 (128706718).
